One subsystem of miBC2022_Pumilibacter_muris_CLA_AA_M08-draft (thh32/MiMiC2), a genome-scale metabolic model of an organism or community that the file does not name: 8 reactions and 4 genes.

1. NAD+ phosphohydrolase, EC 3.6.1.23, 3.6.1.9, 3.6.1.19
   H2O + NAD => 2 H+ + AMP + Nicotinamide ribonucleotide  (cytosol)
   Genes: NODE_11_length_57146_cov_369.013037_22673_23959
   KEGG R00103; MetaNetX MNXR101861

2. deamido-NAD+:ammonia ligase (AMP-forming), EC 6.3.5.1
   ATP + NH3 + Deamido-NAD => 2 H+ + NAD + AMP + PPi  (cytosol)
   Genes: NODE_6_length_177743_cov_364.781247_90873_92729
   KEGG R00189; MetaNetX MNXR101897

3. Deamido-NAD+:L-glutamine amido-ligase (AMP-forming), EC 6.3.5.1
   H2O + ATP + L-Glutamine + Deamido-NAD => 2 H+ + NAD + L-Glutamate + AMP + PPi  (cytosol)
   Genes: NODE_6_length_177743_cov_364.781247_90873_92729
   KEGG R00257; MetaNetX MNXR97678

4. Uridine ribohydrolase, EC 3.2.2.3
   H2O + Uridine <=> Uracil + D-Ribose  (cytosol)
   Genes: NODE_1_length_542186_cov_348.989008_269474_270925
   KEGG R01080; MetaNetX MNXR105161

5. Uridine ribohydrolase, EC 3.2.2.3
   H2O + Uridine <=> Uracil + beta-D-Ribofuranose  (cytosol)
   Genes: NODE_1_length_542186_cov_348.989008_269474_270925

6. Nicotinate D-ribonucleotide:diphosphate phosphoribosyltransferase, EC 6.3.4.21, 2.4.2.11
   PRPP + Niacin => PPi + Nicotinate ribonucleotide  (cytosol)
   Genes: NODE_3_length_264418_cov_367.729160_256290_257681

7. Deamino-NAD+ nucleotidohydrolase, EC 3.6.1.23, 3.6.1.9, 3.6.1.19
   H2O + Deamido-NAD => 2 H+ + AMP + Nicotinate ribonucleotide  (cytosol)
   Genes: NODE_11_length_57146_cov_369.013037_22673_23959
   KEGG R03004; MetaNetX MNXR97624

8. nicotinic acid mononucleotide pyrophosphorylase, EC 6.3.4.21, 2.4.2.11
   H2O + ATP + PRPP + Niacin => H+ + ADP + Phosphate + PPi + Nicotinate ribonucleotide  (cytosol)
   Genes: NODE_3_length_264418_cov_367.729160_256290_257681
   KEGG R01724; MetaNetX MNXR101909

Subsystem: pyridine nucleotide cycling (plants)